One subsystem of AGORA2 Enterococcus faecalis ATCC 29200, a genome-scale metabolic model of Enterococcus faecalis ATCC 29200, version 2.01: 5 reactions and 6 genes.

- CMP-N-acetyl-beta-neuraminate(2-) + ganglioside GM1 ⇌ CMP + GD1b + H+ in the cytosol. GD1b synthase, encoded by UMK_RS08765.
- N-Acetyl-D-galactosaminyl-1,4-beta-N-acetylneuraminyl-2,3-alpha-D- galactosyl-1,4-beta-D-glucosylceramide + CMP-N-acetyl-beta-neuraminate(2-) ⇌ CMP + GD2 + H+ in the cytosol. GD2 synthase, encoded by UMK_RS08765.
- CMP-N-acetyl-beta-neuraminate(2-) + GT1a ⇌ CMP + GQ1 + H+ in the cytosol. GQ1 synthase, encoded by UMK_RS08765.
- CMP-N-acetyl-beta-neuraminate(2-) + N-acetylneuraminosyl-D-galactosyl-N-acetyl-D-galactosaminyl-(N-acetylneuraminosyl)-D-galactosyl-D-glucosylceramide dianion ⇌ CMP + GT1b + H+ in the cytosol. GT1b synthase, encoded by UMK_RS08765.
- GT1b + H2O → N-acetylneuraminate + GD1b in the cytosol. Sialidase, Cytosol (Neu2), encoded by UMK_RS11630 or UMK_RS10090 or UMK_RS08955 or UMK_RS10115 or WP_002388949.1.

Genes: UMK_RS08765, UMK_RS11630, UMK_RS10090, UMK_RS08955, UMK_RS10115, WP_002388949.1

Subsystem: O-glycan degradation